One subsystem of blankName (saracardoso/Metabolic_Models), a genome-scale metabolic model of Homo sapiens: 27 reactions and 21 genes.

1. MAR01440, EC 1.1.1.34
   2 H+ + HMG-CoA + 2 NADPH → (R)-mevalonate + CoA + 2 NADP+  (cytosol)
   Genes: HMGCR
   Evidence: PMID 10698924, 11108725, 12454262, 3745272, 3883347

2. MAR01445, EC 2.7.1.36
   (R)-mevalonate + ATP → (R)-5-phosphomevalonate + ADP + H+  (cytosol)
   Genes: MVK
   Evidence: PMID 1377680, 14730012, 11108725, 11111075, 12121718, 14730012, 17180682, 7904598

3. MAR01448, EC 2.7.4.2
   (R)-5-diphosphomevalonate + ADP ⇌ (R)-5-phosphomevalonate + ATP  (cytosol)
   Genes: PMVK
   Evidence: PMID 16519518, 14729858, 10191291, 11108725, 12121718, 14729858, 17180682, 8663599

4. MAR01454, EC 5.3.3.2
   isopentenyl-pPP → dimethylallyl-PP  (cytosol)
   Genes: IDI1 or IDI2
   Evidence: PMID 8806705, 11108725, 12121718, 17180682, 8806705

5. MAR01465, EC 2.5.1.21
   PPi + presqualene-PP ⇌ 2 farnesyl-PP  (cytosol)
   Genes: FDFT1
   Evidence: PMID 10896663, 11108725, 1527001, 17180682, 7864626, 8509416

6. MAR01467, EC 2.5.1.21
   H+ + NADPH + presqualene-PP → NADP+ + PPi + squalene  (cytosol)
   Genes: FDFT1
   Evidence: PMID 10896663, 10449533, 1527001, 7864626, 8509416

7. MAR01470, EC 1.14.13.132
   H+ + NADPH + O2 + squalene → H2O + NADP+ + squalene 2,3-oxide  (cytosol)
   Genes: SQLE
   Evidence: PMID 10666321, 10484604, 10666321, 11108725, 7946524, 8993542

8. MAR01473, EC 5.4.99.7
   squalene 2,3-oxide → lanosterol  (cytosol)
   Genes: LSS
   Evidence: PMID 8593458, 5918048, 10484604, 11108725, 7639730, 7946524, 8993542

9. MAR01477, EC 1.14.13.70
   H+ + lanosterol + NADPH + O2 → 4,4-dimethyl-14alpha-hydroxymethyl-5alpha-cholesta-8,24-dien-3beta-ol + H2O + NADP+  (cytosol)
   Genes: CYP51A1 Closed in the default model.

10. MAR01478, EC 1.14.13.70
   4,4-dimethyl-14alpha-hydroxymethyl-5alpha-cholesta-8,24-dien-3beta-ol + H+ + NADPH + O2 → 4,4-dimethyl-14alpha-formyl-5alpha-cholesta-8,24-dien-3beta-ol + 2 H2O + NADP+  (cytosol)
   Genes: CYP51A1 Closed in the default model.

11. MAR01479, EC 1.14.13.70
   4,4-dimethyl-14alpha-formyl-5alpha-cholesta-8,24-dien-3beta-ol + NADPH + O2 → 4,4-dimethyl-5alpha-cholesta-8,14,24-trien-3beta-ol + formate + H2O + NADP+  (cytosol)
   Genes: CYP51A1
   Evidence: PMID 11111101 Closed in the default model.

12. MAR01484, EC 1.3.1.70
   4,4-dimethyl-5alpha-cholesta-8,14,24-trien-3beta-ol + H+ + NADPH → 14-demethyllanosterol + NADP+  (cytosol)
   Genes: LBR or TM7SF2
   Evidence: PMID 16784888, 11969204, 7946524

13. MAR01490, EC 1.14.13.72
   14-demethyllanosterol + H+ + NADPH + O2 → 4alpha-hydroxymethyl-4beta-methyl-5alpha-cholesta-8,24-dien-3beta-ol + H2O + NADP+  (cytosol)
   Genes: MSMO1 or FAXDC2

14. MAR01493, EC 1.14.13.72
   4alpha-hydroxymethyl-4beta-methyl-5alpha-cholesta-8,24-dien-3beta-ol + H+ + NADPH + O2 → 4alpha-formyl-4beta-methyl-5alpha-cholesta-8,24-dien-3beta-ol + 2 H2O + NADP+  (cytosol)
   Genes: MSMO1 or FAXDC2

15. MAR01494, EC 1.14.13.72
   4alpha-formyl-4beta-methyl-5alpha-cholesta-8,24-dien-3beta-ol + H+ + NADPH + O2 → 4alpha-carboxy-4beta-methyl-5alpha-cholesta-8,24-dien-3beta-ol + H2O + NADP+  (cytosol)
   Genes: MSMO1 or FAXDC2

16. MAR01495, EC 1.1.1.170
   4alpha-carboxy-4beta-methyl-5alpha-cholesta-8,24-dien-3beta-ol + NADP+ → 3-keto-4-methylzymosterol + CO2 + H+ + NADPH  (cytosol)
   Genes: NSDHL or MAGEA2B or MAGEA2
   Evidence: PMID 10369263, 11969204, 12837764, 14506130, 7946524 Closed in the default model.

17. MAR01500, EC 1.1.1.270
   3-keto-4-methylzymosterol + 3 H+ + NADP+ ⇌ 4alpha-methylzymosterol + NADPH  (cytosol)
   Genes: HSD17B7
   Evidence: PMID 11969204, 10544267, 12732193, 12829805

18. MAR01502, EC 1.14.13.72
   4alpha-methylzymosterol + H+ + NADPH + O2 → 4alpha-hydroxymethyl-5alpha-cholesta-8,24-dien-3beta-ol + H2O + NADP+  (cytosol)
   Genes: MSMO1 or FAXDC2

19. MAR01503, EC 1.14.13.72
   4alpha-hydroxymethyl-5alpha-cholesta-8,24-dien-3beta-ol + H+ + NADPH + O2 → 4alpha-formyl-5alpha-cholesta-8,24-dien-3beta-ol + 2 H2O + NADP+  (cytosol)
   Genes: MSMO1 or FAXDC2

20. MAR01504, EC 1.14.13.72
   4alpha-formyl-5alpha-cholesta-8,24-dien-3beta-ol + H+ + NADPH + O2 → 4alpha-carboxy-5alpha-cholesta-8,24-dien-3beta-ol + H2O + NADP+  (cytosol)
   Genes: MSMO1 or FAXDC2

21. MAR01505, EC 1.1.1.170
   4alpha-carboxy-5alpha-cholesta-8,24-dien-3beta-ol + NADP+ → 5alpha-cholesta-8,24-dien-3-one + CO2 + H+ + NADPH  (cytosol)
   Genes: NSDHL
   Evidence: PMID 14506130

22. MAR01509, EC 1.1.1.270
   5alpha-cholesta-8,24-dien-3-one + H+ + NADPH → NADP+ + zymosterol  (cytosol)
   Genes: HSD17B7
   Evidence: PMID 11969204

23. MAR01512, EC 5.3.3.5
   zymosterol → 5alpha-cholesta-7,24-dien-3beta-ol  (cytosol)
   Genes: EBP
   Evidence: PMID 10391218, 10391219, 12133002, 2422166, 7946524

24. MAR01516, EC 1.14.21.6
   5alpha-cholesta-7,24-dien-3beta-ol + H+ + NADPH + O2 → 7-dehydrodesmosterol + 2 H2O + NADP+  (cytosol)
   Genes: SC5D
   Evidence: PMID 12189593, 12812989, 11969204

25. MAR01519, EC 1.3.1.21
   7-dehydrodesmosterol + H+ + NADPH → desmosterol + NADP+  (cytosol)
   Genes: DHCR7
   Evidence: PMID 9465114, 15670717, 9465114, 11111101

26. MAR01526, EC 1.3.1.72
   desmosterol + H+ + NADPH → cholesterol + NADP+  (cytosol)
   Genes: DHCR24
   Evidence: PMID 11519011, 15670717, 7946524, 9465114

27. MAR01496, EC 1.1.1.170
   4alpha-carboxy-4beta-methyl-5alpha-cholesta-8,24-dien-3beta-ol + NAD+ → 3-keto-4-methylzymosterol + CO2 + H+ + NADH  (cytosol)
   Genes: NSDHL
   Evidence: PMID 14506130, 10369263, 11969204, 12837764, 14506130, 7946524

Genes: HMGCR, MVK, PMVK, IDI1, IDI2, FDFT1, SQLE, LSS, CYP51A1, LBR, TM7SF2, MSMO1, FAXDC2, NSDHL, MAGEA2B, MAGEA2, HSD17B7, EBP, SC5D, DHCR7, DHCR24

Subsystem: Cholesterol biosynthesis 1 (Bloch pathway)